Steroid metabolism in Escherichia coli KTE227
Subsystem of AGORA2 Escherichia coli KTE227, a genome-scale metabolic model of Escherichia coli KTE227, version 2.01. It holds 3 reactions and 6 genes.

- 25(S)-trihydroxycoprostanoyl-CoA + NAD+ ⇌ 3a,7a-Dihydroxy-5b-24-oxocholestanoyl-CoA + H+ + NADH in the cytosol. 3alpha,7alpha,24-trihydroxy-5beta-cholestanoyl-CoA oxidoreductase (NAD), encoded by A17S_RS21945 or A17S_RS07415.
- 11-deoxycorticosterone ⇌ 20-Hydroxy-3-oxopregn-4-en-21-al in the cytosol. 11-Deoxycorticosterone ketol-isomerase, encoded by A17S_RS05125 or WP_000724161.1.
- 3beta-hydroxyandrost-5-en-17-one 3-sulfate(1-) + H2O → 3beta-hydroxyandrost-5-en-17-one + H+ + sulfate in the cytosol. Steryl-Sulfatase (EC 3.1.6.2), encoded by A17S_RS0123830 or A17S_RS26010.

Genes: A17S_RS21945, A17S_RS07415, A17S_RS05125, WP_000724161.1, A17S_RS0123830, A17S_RS26010